Fructose and mannose metabolism - Streptococcus pneumoniae D39 (virulent serotype 2)
KEGG pathway spd00051
Organism: Streptococcus pneumoniae D39 (virulent serotype 2) (Prokaryotes > Bacteria > Bacilli > Streptococcus)
Genes are placed on KEGG's reference pathway by orthology. The organism may not use every step.
Class: Metabolism > Carbohydrate metabolism

## Reactions
  D-Fructose 6-phosphate <=> D-Mannose 6-phosphate. D-Mannose 6-phosphate <=> D-Fructose 6-phosphate (R00772, EC 5.3.1.8). Catalysed by mannose-6-phosphate isomerase: manA (SPD_0641).
  D-Fructose => D-Fructose 6-phosphate. ATP + D-Fructose <=> ADP + D-Fructose 6-phosphate (R00760, EC 2.7.1.4). Catalysed by fructokinase: scrK (SPD_1531).
  D-Fructose 6-phosphate => D-Fructose 1,6-bisphosphate. ATP + D-Fructose 6-phosphate <=> ADP + D-Fructose 1,6-bisphosphate (R00756, EC 2.7.1.11). Catalysed by 6-phosphofructokinase 1: pfkA (SPD_0789).
  D-Fructose 1,6-bisphosphate <=> D-Glyceraldehyde 3-phosphate. D-Fructose 1,6-bisphosphate <=> Glycerone phosphate + D-Glyceraldehyde 3-phosphate (R01068, EC 4.1.2.13). Catalysed by fructose-bisphosphate aldolase, class II: fba (SPD_0526).
  D-Glyceraldehyde 3-phosphate <=> Glycerone phosphate (R01015, EC 5.3.1.1). Catalysed by triosephosphate isomerase (TIM): tpiA (SPD_1404).
  D-Fructose 1-phosphate <=> Glycerone phosphate + D-Glyceraldehyde (R02568, EC 4.1.2.13). Catalysed by fructose-bisphosphate aldolase, class II: fba.
  D-Fructose 1-phosphate => D-Fructose 1,6-bisphosphate. ATP + D-Fructose 1-phosphate <=> ADP + D-Fructose 1,6-bisphosphate (R13203, EC 2.7.1.56). Catalysed by 1-phosphofructokinase: SPD_0772.
  D-Fructose => D-Fructose 1-phosphate. Protein N(pi)-phospho-L-histidine + D-Fructose <=> Protein histidine + D-Fructose 1-phosphate (R03232, EC 2.7.1.202). Catalysed by fructose PTS system EIIBC or EIIC component: SPD_0773.
  D-Mannose => D-Mannose 6-phosphate. Protein N(pi)-phospho-L-histidine + D-Mannose <=> Protein histidine + D-Mannose 6-phosphate (R02630, EC 2.7.1.191). Catalysed by mannose PTS system EIIA component: SPD_0069, SPD_1992; mannose PTS system EIIAB component: manL (SPD_0264); mannose PTS system EIIC component: manM (SPD_0263), SPD_0067, SPD_1990; mannose PTS system EIID component: SPD_0262, SPD_1989, SPD_0068.
  L-Rhamnulose => L-Rhamnulose 1-phosphate. ATP + L-Rhamnulose <=> ADP + L-Rhamnulose 1-phosphate (R03014, EC 2.7.1.5). Catalysed by rhamnulokinase: fucK (SPD_1995).
  L-Fucose <=> L-Fuculose (R03163, EC 5.3.1.25, 5.3.1.3). Catalysed by L-fucose/D-arabinose isomerase: fucI (SPD_1986).
  L-Fuculose 1-phosphate => (S)-Lactaldehyde + Glycerone phosphate. L-Fuculose 1-phosphate <=> Glycerone phosphate + (S)-Lactaldehyde (R02262, EC 4.1.2.17). Catalysed by L-fuculose-phosphate aldolase: fucA (SPD_1994).
  D-Mannitol 1-phosphate <=> D-Fructose 6-phosphate. D-Mannitol 1-phosphate + NAD+ <=> D-Fructose 6-phosphate + NADH + H+ (R00758, EC 1.1.1.17). Catalysed by mannitol-1-phosphate 5-dehydrogenase: SPD_0363.
  Mannitol => D-Mannitol 1-phosphate. Protein N(pi)-phospho-L-histidine + Mannitol <=> Protein histidine + D-Mannitol 1-phosphate (R02704, EC 2.7.1.197). Catalysed by mannitol PTS system EIIA component: mtlA2 (SPD_0362); mannitol PTS system EIICBA or EIICB component: mtlA (SPD_0360).

## Compounds on the reference map, across all species
D-Fructose 6-phosphate; D-Fructose; GDP-mannose; Glycerone phosphate; D-Glyceraldehyde 3-phosphate; D-Mannose; (S)-Lactate; L-Sorbose; alpha-D-Glucose; D-Mannose 6-phosphate; GDP-L-fucose; D-Fructose 1,6-bisphosphate; Mannitol; (S)-Lactaldehyde; Mannan; L-Rhamnose; D-Glyceraldehyde; D-Mannose 1-phosphate; D-Mannitol 1-phosphate; beta-D-Fructose 2,6-bisphosphate; D-Sorbitol; L-Rhamnulose; GDP-D-mannuronate; L-Fucose; D-Fructose 1-phosphate; Sorbitol 6-phosphate; L-Fuculose 1-phosphate; L-Rhamnulose 1-phosphate; GDP-4-dehydro-6-deoxy-D-mannose; Fructan; D-Allose; L-Fuconate; L-Fuculose; (Alginate)n; L-Rhamnonate; L-Rhamnofuranose; 1,4-beta-D-Mannan; Sorbose 1-phosphate; D-Allose 6-phosphate; GDP-6-deoxy-D-talose; L-Fucose 1-phosphate; L-Rhamnono-1,4-lactone; GDP-6-deoxy-D-mannose; beta-D-Fructose 2-phosphate; 2-Dehydro-3-deoxy-L-fuconate; 2-Dehydro-3-deoxy-L-rhamnonate; (beta-D-Mannuronate)n; Oligouronide with 4-deoxy-alpha-L-erythro-hex-4-enopyranuronosyl group; ADP-mannose; 2-(alpha-D-Mannosyl)-3-phosphoglycerate; 2-O-(alpha-D-Mannosyl)-D-glycerate; L-Fucono-1,5-lactone; D-Allulose 6-phosphate; 2,4-Diketo-3-deoxy-L-fuconate; beta-L-Fucopyranose

## Related pathways
  Glycolysis / Gluconeogenesis; Galactose metabolism; Ascorbate and aldarate metabolism; Amino sugar and nucleotide sugar metabolism; Pyruvate metabolism
